Path2Models BMID000000140551: Cysteine and methionine metabolism
Organism: Thermus scotoductus (strain ATCC 700910 / SA-01)
32 reactions and 38 genes.
The model assigns no subsystems; reactions are grouped by the KEGG pathway of their KEGG reaction, so a group may be only a fragment of its pathway. Arrows are two-way because the pipeline did not curate directions.

reaction | equation | compartment | EC | gene rule | PMID
MNXR861_i: ATP:L-aspartate 4-phosphotransferase | ATP + L-aspartate(1-) ⇌ 4-phosphonato-L-aspartic acid(2-) + ADP | intracellular | 2.7.2.4 | TSC_c07050 or MetaCyc_GCD4_704_MONOMER | -
MNXR832_i: L-Aspartate-4-semialdehyde:NADP+ oxidoreductase (phosphorylating) | H(+) + 4-phosphonato-L-aspartic acid(2-) + NADPH ⇌ L-aspartate 4-semialdehyde + NADP(+) + phosphate | intracellular | 1.2.1.11 | TSC_c08140 or MetaCyc_GCD4_813_MONOMER | -
MNXR3044_i: L-Homoserine:NAD+ oxidoreductase | H(+) + NADH(2-) + L-aspartate 4-semialdehyde ⇌ L-homoserine zwitterion + NAD(+) | intracellular | 1.1.1.3 | TSC_c19560 | -
MNXR3045_i: L-homoserine:NADP+ oxidoreductase | H(+) + L-aspartate 4-semialdehyde + NADPH ⇌ L-homoserine zwitterion + NADP(+) | intracellular | 1.1.1.3 | TSC_c19560 or MetaCyc_GCD4_1953_MONOMER | -
MNXR3046_i: Acetyl-CoA:L-homoserine O-acetyltransferase | CoA + O-acetyl-L-homoserine zwitterion ⇌ acetyl-CoA(4-) + L-homoserine zwitterion | intracellular | 2.3.1.31 | TSC_c13450 or MetaCyc_GCD4_1342_MONOMER | -
MNXR4808_i: acetyl-CoA:L-serine O-acetyltransferase | CoA + O-acetyl-L-serine zwitterion ⇌ acetyl-CoA(4-) + L-serine | intracellular | 2.3.1.30 | - | -
MNXR4815_i: L-Serine hydro-lyase | 2-aminoacrylic acid + H2O ⇌ L-serine | intracellular | 4.3.1.17 | TSC_c08930 or TSC_c13830 | -
MNXR3650_i: 5-Methylthio-5-deoxy-D-ribose-1-phosphate ketol-isomerase | S-methyl-5-thio-alpha-D-ribose 1-phosphate(2-) ⇌ S-methyl-5-thio-D-ribulose 1-phosphate(2-) | intracellular | 5.3.1.23 | TSC_c07870 or MetaCyc_GCD4_786_MONOMER | -
MNXR55735_i: Methylthioadenosine methylthioribohydrolase | adenine + 5-S-methyl-5-thio-alpha-D-ribofuranose ⇌ 5'-S-methyl-5'-thioadenosine + H2O | intracellular | 3.2.2.16, 3.2.2.9 | TSC_c19320 or MetaCyc_GCD4_1929_MONOMER | -
MNXR4892_i: S-adenosylmethioninamine:putrescine 3-aminopropyltransferase | H(+) + spermidine(3+) + 5'-S-methyl-5'-thioadenosine ⇌ putrescine + S-adenosylmethioninaminium | intracellular | 2.5.1.16 | TSC_c18100 or MetaCyc_GCD4_1807_MONOMER | -
MNXR484_i: S-adenosyl-L-methionine carboxy-lyase [(5-deoxy-5-adenosyl)(3-aminopropyl)methylsulfonium-forming] | H(+) + S-adenosyl-L-methionine ⇌ CO(2) + S-adenosylmethioninaminium | intracellular | 4.1.1.50 | TSC_c18090 or TSC_c19010 or MetaCyc_GCD4_1806_MONOMER or MetaCyc_GCD4_1898_MONOMER | -
MNXR4895_i: S-adenosylmethioninamine:spermidine 3-aminopropyltransferase | H(+) + 5'-S-methyl-5'-thioadenosine + spermine(4+) ⇌ spermidine(3+) + S-adenosylmethioninaminium | intracellular | 2.5.1.16, 2.5.1.22 | TSC_c18100 | -
MNXR1361_i: L-cystathionine L-homocysteine-lyase (deaminating; pyruvate-forming) | H2O + L-cystathionine dizwitterion ⇌ homocysteine zwitterion + NH4(+) + pyruvate | intracellular | 4.4.1.8 | TSC_c23090 | -
MNXR3495_i: 5-Methyltetrahydrofolate:L-homocysteine S-methyltransferase | L-methionine zwitterion + (6S)-5,6,7,8-tetrahydrofolate ⇌ homocysteine zwitterion + 5-methyltetrahydrofolate(2-) | intracellular | 2.1.1.13, 2.1.1.14 | TSC_c14020 or MetaCyc_GCD4_1399_MONOMER | -
MNXR4623_i: S-(5-deoxy-D-ribos-5-yl)-L-homocysteine homocysteine-lyase [(4S)-4,5-dihydroxypentan-2,3-dione-forming] | homocysteine zwitterion + (S)-4,5-dihydroxypentane-2,3-dione ⇌ S-(5-deoxy-D-ribos-5-yl)-L-homocysteine zwitterion | intracellular | 4.4.1.21 | TSC_c19330 or MetaCyc_GCD4_1930_MONOMER | -
MNXR579_i: S-Adenosyl-L-homocysteine homocysteinylribohydrolase | adenine + S-(5-deoxy-D-ribos-5-yl)-L-homocysteine zwitterion ⇌ S-adenosyl-L-homocysteine + H2O | intracellular | 3.2.2.9 | TSC_c19320 or MetaCyc_GCD4_1929_MONOMER | -
MNXR2929_i: S-Adenosyl-L-methionine:L-homocysteine S-methyltransferase | H(+) + S-adenosyl-L-homocysteine + L-methionine zwitterion ⇌ homocysteine zwitterion + S-adenosyl-L-methionine | intracellular | 2.1.1.-, 2.1.1.10 | TSC_c14020 | -
MNXR3487_i: ATP:L-methionine S-adenosyltransferase | H2O + ATP + L-methionine zwitterion ⇌ diphosphate(3-) + S-adenosyl-L-methionine + phosphate | intracellular | 2.5.1.6 | TSC_c23310 or MetaCyc_GCD4_2328_MONOMER | -
MNXR59724_i: S-Adenosyl-L-methionine:DNA (cytosine-5-)-methyltransferase | H(+) + a DNA 5-methylcytosine + S-adenosyl-L-homocysteine ⇌ DNA-Cytosines + S-adenosyl-L-methionine | intracellular | 2.1.1.37 | MetaCyc_GCD4_579_MONOMER | -
MNXR30666_i: O-acetyl-L-homoserine:hydrogen sulfide S-(3-amino-3-carboxypropyl)transferase | O-acetyl-L-homoserine zwitterion + hydrogen sulfide ⇌ homocysteine zwitterion + acetate | intracellular | 2.5.1.49, 4.2.99.10, 4.2.99.8 | TSC_c13140 or TSC_c13440 or MetaCyc_GCD4_1311_MONOMER or MetaCyc_GCD4_1341_MONOMER | -
MNXR30965_i: O3-acetyl-L-serine:hydrogen-sulfide 2-amino-2-carboxyethyltransferase | acetate + L-cysteine zwitterion ⇌ O-acetyl-L-serine zwitterion + hydrogen sulfide | intracellular | 2.5.1.47, 2.5.1.49, 2.5.1.65, 4.2.99.8 | TSC_c00330 or MetaCyc_GCD4_33_MONOMER | -
MNXR1354_i: O3-Acetyl-L-serine acetate-lyase (adding hydrogen sulfide) | H(+) + S-sulfo-L-cysteine + acetate ⇌ trioxidosulfanidosulfate(1-) + O-acetyl-L-serine zwitterion | intracellular | 2.5.1.47, 2.5.1.48 | MetaCyc_GCD4_33_MONOMER | -
MNXR5885_i: 3-Mercaptopyruvate:cyanide sulfurtransferase | pyruvate + trioxidosulfanidosulfate(1-) ⇌ 3-mercaptopyruvate + HSO(3)(-) | intracellular | 2.8.1.2 | TSC_c13820 or TSC_c23110 | -
MNXR1357_i: L-cysteine:2-oxoglutarate aminotransferase | 2-oxoglutarate + L-cysteine zwitterion ⇌ 3-mercaptopyruvate + glutamate(1-) | intracellular | 2.6.1.1 | TSC_c24520 | -
MNXR30967_i: L-Cysteine:2-oxoglutarate aminotransferase | 2-oxoglutarate + L-cysteine zwitterion ⇌ 3-mercaptopyruvate + L-glutamate | intracellular | 2.6.1.1, 2.6.1.3 | TSC_c24520 | -
MNXR31786_i: L-cysteate:2-oxoglutarate aminotransferase | 2-oxoglutarate + L-cysteate(1-) ⇌ 3-sulfonatopyruvate(2-) + L-glutamate | intracellular | 2.6.1.1 | TSC_c24520 or MetaCyc_GCD4_2449_MONOMER | -
MNXR54915_i: 3-sulfino-L-alanine:2-oxoglutarate aminotransferase | 2-oxoglutarate + 3-sulfino-L-alanine ⇌ 3-sulfinyl-pyruvate + L-glutamate | intracellular | 2.6.1.-, 2.6.1.1 | TSC_c24520 | -
MNXR14935_i: O-acetyl-L-homoserine acetate-lyase (L-homocysteine forming) | H(+) + thioredoxin + trioxidosulfanidosulfate(1-) + O-acetyl-L-homoserine zwitterion ⇌ homocysteine zwitterion + thioredoxin disulfide + acetate + HSO(3)(-) | intracellular | 2.5.1.49 | TSC_c13140 or TSC_c13440 | -
MNXR949_i: Trimethylaminoacetate:L-homosysteine S-methyltransferase | homocysteine zwitterion + betaine ⇌ N,N-dimethylglycine zwitterion + L-methionine zwitterion | intracellular | 2.1.1.5 | TSC_c14020 | -
MNXR7613_i: 5-Methyltetrahydropteroyltri-L-glutamate:L-homocysteine S-methyltransferase | homocysteine zwitterion + 5-methyltetrahydropteroyltri-L-glutamate(4-) ⇌ tetrahydropteroyltri-L-glutamate(4-) + L-methionine zwitterion | intracellular | 2.1.1.14 | TSC_c14020 | -
MNXR32753_i: L-Cysteine hydrogen-sulfide-lyase (deaminating; pyruvate-forming) | H2O + L-cysteine zwitterion ⇌ H(+) + NH4(+) + pyruvate + hydrogen sulfide | intracellular | 4.1.99.1, 4.4.1.1, 4.4.1.8 | TSC_c23090 | -
MNXR1351_i: L-Cystine L-Cysteine-lyase (deaminating) | H2O + L-cystine zwitterion ⇌ NH4(+) + pyruvate + 3-disulfanyl-L-alanine zwitterion | intracellular | 4.4.1.1, 4.4.1.8 | TSC_c23090 | -

Genes: TSC_c07050, MetaCyc_GCD4_704_MONOMER, TSC_c08140, MetaCyc_GCD4_813_MONOMER, TSC_c19560, MetaCyc_GCD4_1953_MONOMER, TSC_c07870, MetaCyc_GCD4_786_MONOMER, TSC_c19320, MetaCyc_GCD4_1929_MONOMER, TSC_c18100, MetaCyc_GCD4_1807_MONOMER, TSC_c18090, TSC_c19010, MetaCyc_GCD4_1806_MONOMER, MetaCyc_GCD4_1898_MONOMER, TSC_c14020, MetaCyc_GCD4_1399_MONOMER, TSC_c23090, TSC_c23310, MetaCyc_GCD4_2328_MONOMER, TSC_c19330, MetaCyc_GCD4_1930_MONOMER, TSC_c00330, MetaCyc_GCD4_33_MONOMER, TSC_c08930, TSC_c13830, TSC_c24520, MetaCyc_GCD4_2449_MONOMER, TSC_c13820, TSC_c23110, TSC_c13450, MetaCyc_GCD4_1342_MONOMER, TSC_c13140, TSC_c13440, MetaCyc_GCD4_1311_MONOMER, MetaCyc_GCD4_1341_MONOMER, MetaCyc_GCD4_579_MONOMER